# Cardiolipin Biosynthesis CL(16:0/18:2(9Z,11Z)/a-21:0/i-22:0) (SMP0206449)

Organism: Homo sapiens
Category: Metabolic

## Reactions among these elements
1. Dihydroxyacetone phosphate + NADH => Glycerol 3-phosphate + NAD; catalysed by Glycerol-3-phosphate dehydrogenase [NAD(+)], cytoplasmic (GPD1)

## Proteins
Glycerol-3-phosphate dehydrogenase [NAD(+)], cytoplasmic (GPD1, P21695); 1-Acyl-sn-glycerol-3-phosphate acyltransferase epsilon (AGPAT5, Q9NUQ2); Phosphatidate cytidylyltransferase 2 (CDS2, O95674); CDP-diacylglycerol--glycerol-3-phosphate 3-phosphatidyltransferase, mitochondrial (PGS1, Q32NB8); Phosphatidylglycerophosphatase and protein-tyrosine phosphatase 1 (PTPMT1, Q8WUK0); Cardiolipin synthase (CRLS1, Q9UJA2); Glycerol-3-phosphate acyltransferase

## Genes in the diagram
GPAM

## Metabolites
(9Z,11Z)-Octadecadienoyl-CoA; CDP-DG(a-21:0/i-22:0); Coenzyme A; Cytidine monophosphate; Cytidine triphosphate; Dihydroxyacetone phosphate; Glycerol 3-phosphate; Hydrogen Ion; LysoPA(16:0/0:0); NAD; NADH; PG(16:0/16:0); Phosphate; Pyrophosphate; Water

## Description
Cardiolipin (CL) is an important component of the inner mitochondrial membrane where it constitutes about 20% of the total lipid composition. It is essential for the optimal function of numerous enzymes that are involved in mitochondrial energy metabolism (Wikipedia). Cardiolipin biosynthesis occurs mainly in the mitochondria, but there also exists an alternative synthesis route for CDP-diacylglycerol that takes place in the endoplasmic reticulum. This second route may supplement this pathway. All membrane-localized enzymes are coloured dark green in the image. First, dihydroxyacetone phosphate (or glycerone phosphate) from glycolysis is used by the cytosolic enzyme glycerol-3-phosphate dehydrogenase [NAD(+)] to synthesize sn-glycerol 3-phosphate. Second, the mitochondrial outer membrane enzyme glycerol-3-phosphate acyltransferase esterifies an acyl-group to the sn-1 position of sn-glycerol 3-phosphate to form 1-acyl-sn-glycerol 3-phosphate (lysophosphatidic acid or LPA). Third, the enzyme 1-acyl-sn-glycerol-3-phosphate acyltransferase converts LPA into phosphatidic acid (PA or 1,2-diacyl-sn-glycerol 3-phosphate) by esterifying an acyl-group to the sn-2 position of the glycerol backbone. PA is then transferred to the inner mitochondrial membrane to continue cardiolipin synthesis. Fourth, magnesium-dependent phosphatidate cytidylyltransferase catalyzes the conversion of PA into CDP-diacylglycerol. Fifth, CDP-diacylglycerol--glycerol-3-phosphate 3-phosphatidyltransferase synthesizes phosphatidylglycerophosphate (PGP). Sixth, phosphatidylglycerophosphatase and protein-tyrosine phosphatase dephosphorylates PGP to form phosphatidylglycerol (PG). Last, cardiolipin synthase catalyzes the synthesis of cardiolipin by transferring a phosphatidyl group from a second CDP-diacylglycerol to PG. It requires a divalent metal cation cofactor.

## References
PMID 16678169, PMID 21173190, PMID 22409430, PMID 16460752, PMID 24549054, PMID 7772607, PMID 14702039, PMID 17974005